# Sulfur relay system - Synechococcus sp. NB0720_010
KEGG pathway syno04122
Organism: Synechococcus sp. NB0720_010 (Prokaryotes > Bacteria > Cyanobacteriota > Synechococcus)
Projected from a reference pathway through KEGG orthologs, so not all of it need apply to this organism.
Only part of this genome's gene assignments is listed here.
Class: Genetic Information Processing > Folding, sorting and degradation

Genes
  mnmA (LY254_11550): tRNA-uridine 2-sulfurtransferase [K00566; EC 2.8.1.13]
  thiS (LY254_11420): sulfur carrier protein [K03154]
  moaC (LY254_08735): cyclic pyranopterin monophosphate synthase [K03637; EC 4.6.1.17]
  moaB (LY254_08755): molybdopterin adenylyltransferase [K03638; EC 2.7.7.75]
  moeB (LY254_06325): sulfur-carrier protein adenylyltransferase/sulfurtransferase [K21147; EC 2.7.7.80, 2.7.7.-, 2.8.1.11, 2.8.1.-]
